KBase model GCF_000422165.1: Reactions with no subsystem (part 2 of 2)
Organism: Lactobacillus helveticus CNRZ32
234 reactions and 157 genes.

- Malonyl-acyl-carrierprotein- + 4-methyl-hexanoyl-ACP → CO2 + ACP + 6-methyl-3-oxo-octanoyl-ACP in the cytosol. 4-methyl-hexanoyl-ACP:malonyl-[acyl-carrier-protein] C-acyltransferase (decarboxylating) (EC 2.3.1.0), encoded by LHE_RS12925 and LHE_RS12905.
- NADPH + H+ + 6-methyl-3-oxo-octanoyl-ACP ⇌ NADP + 6-methyl-3-hydroxy-octanoyl-ACP in the cytosol. 6-methyl-3-oxo-octanoyl-ACP:NADP+ oxidoreductase (EC 1.1.1.0), encoded by LHE_RS12920.
- 6-methyl-3-hydroxy-octanoyl-ACP → H2O + 6-methyl-trans-oct-2-enoyl-ACP in the cytosol. 6-methyl-3-hydroxy-octanoyl-ACP hydro-lyase (EC 4.2.1.0), no gene assigned.
- NADH + H+ + 6-methyl-trans-oct-2-enoyl-ACP → NAD + 6-methyl-octanoyl-ACP in the cytosol. 6-methyl-trans-oct-2-enoyl-ACP:NAD+ oxidoreductase (A-specific) (EC 1.3.1.0), encoded by LHE_RS12955.
- Malonyl-acyl-carrierprotein- + 6-methyl-octanoyl-ACP → CO2 + ACP + 8-methyl-3-oxo-decanoyl-ACP in the cytosol. 6-methyl-octanoyl-ACP:malonyl-[acyl-carrier-protein] C-acyltransferase (decarboxylating) (EC 2.3.1.0), encoded by LHE_RS12925 and LHE_RS12905.
- NADPH + H+ + 8-methyl-3-oxo-decanoyl-ACP ⇌ NADP + 8-methyl-3-hydroxy-decanoyl-ACP in the cytosol. 8-methyl-3-oxo-decanoyl-ACP:NADP+ oxidoreductase (EC 1.1.1.0), encoded by LHE_RS12920.
- 8-methyl-3-hydroxy-decanoyl-ACP → H2O + 8-methyl-trans-dec-2-enoyl-ACP in the cytosol. 8-methyl-3-hydroxy-decanoyl-ACP hydro-lyase (EC 4.2.1.0), no gene assigned.
- NADH + H+ + 8-methyl-trans-dec-2-enoyl-ACP → NAD + 8-methyl-decanoyl-ACP in the cytosol. 8-methyl-trans-dec-2-enoyl-ACP:NAD+ oxidoreductase (A-specific) (EC 1.3.1.0), encoded by LHE_RS12955.
- Malonyl-acyl-carrierprotein- + 8-methyl-decanoyl-ACP → CO2 + ACP + 10-methyl-3-oxo-dodecanoyl-ACP in the cytosol. 8-methyl-decanoyl-ACP:malonyl-[acyl-carrier-protein] C-acyltransferase (decarboxylating) (EC 2.3.1.0), encoded by LHE_RS12925 and LHE_RS12905.
- NADPH + H+ + 10-methyl-3-oxo-dodecanoyl-ACP ⇌ NADP + 10-methyl-3-hydroxy-dodecanoyl-ACP in the cytosol. 10-methyl-3-oxo-dodecanoyl-ACP:NADP+ oxidoreductase (EC 1.1.1.0), encoded by LHE_RS12920.
- 10-methyl-3-hydroxy-dodecanoyl-ACP → H2O + 10-methyl-trans-dodec-2-enoyl-ACP in the cytosol. 10-methyl-3-hydroxy-dodecanoyl-ACP hydro-lyase (EC 4.2.1.0), no gene assigned.
- NADH + H+ + 10-methyl-trans-dodec-2-enoyl-ACP → NAD + 10-methyl-dodecanoyl-ACP in the cytosol. 10-methyl-trans-dodec-2-enoyl-ACP:NAD+ oxidoreductase (A-specific) (EC 1.3.1.0), encoded by LHE_RS12955.
- Malonyl-acyl-carrierprotein- + 10-methyl-dodecanoyl-ACP → CO2 + ACP + 12-methyl-3-oxo-tetra-decanoyl-ACP in the cytosol. 10-methyl-dodecanoyl-ACP:malonyl-[acyl-carrier-protein] C-acyltransferase (decarboxylating) (EC 2.3.1.0), encoded by LHE_RS12925 and LHE_RS12905.
- NADPH + H+ + 12-methyl-3-oxo-tetra-decanoyl-ACP ⇌ NADP + 12-methyl-3-hydroxy-tetra-decanoyl-ACP in the cytosol. 12-methyl-3-oxo-tetra-decanoyl-ACP:NADP+ oxidoreductase (EC 1.1.1.0), encoded by LHE_RS12920.
- 12-methyl-3-hydroxy-tetra-decanoyl-ACP → H2O + 12-methyl-trans-tetra-dec-2-enoyl-ACP in the cytosol. 12-methyl-3-hydroxy-tetra-decanoyl-ACP hydro-lyase (EC 4.2.1.0), no gene assigned.
- NADH + H+ + 12-methyl-trans-tetra-dec-2-enoyl-ACP → NAD + 12-methyl-tetra-decanoyl-ACP in the cytosol. 12-methyl-trans-tetra-dec-2-enoyl-ACP:NAD+ oxidoreductase (A-specific) (EC 1.3.1.0), encoded by LHE_RS12955.
- Malonyl-acyl-carrierprotein- + 12-methyl-tetra-decanoyl-ACP → CO2 + ACP + 14-methyl-3-oxo-hexa-decanoyl-ACP in the cytosol. 12-methyl-tetra-decanoyl-ACP:malonyl-[acyl-carrier-protein] C-acyltransferase (decarboxylating) (EC 2.3.1.0), encoded by LHE_RS12925 and LHE_RS12905.
- NADPH + H+ + 14-methyl-3-oxo-hexa-decanoyl-ACP ⇌ NADP + 14-methyl-3-hydroxy-hexa-decanoyl-ACP in the cytosol. 14-methyl-3-oxo-hexa-decanoyl-ACP:NADP+ oxidoreductase (EC 1.1.1.0), encoded by LHE_RS12920.
- 14-methyl-3-hydroxy-hexa-decanoyl-ACP → H2O + 14-methyl-trans-hexa-dec-2-enoyl-ACP in the cytosol. 14-methyl-3-hydroxy-hexa-decanoyl-ACP hydro-lyase (EC 4.2.1.0), no gene assigned.
- NADH + H+ + 14-methyl-trans-hexa-dec-2-enoyl-ACP → NAD + 14-methyl-hexa-decanoyl-ACP in the cytosol. 14-methyl-trans-hexa-dec-2-enoyl-ACP:NAD+ oxidoreductase (A-specific) (EC 1.3.1.0), encoded by LHE_RS12955.
- → DNA replication in the cytosol. DNA replication, encoded by LHE_RS18370 and LHE_RS21460 and LHE_RS20255 and LHE_RS17055 and LHE_RS17025 and LHE_RS11395 and LHE_RS19100 and LHE_RS21490 and LHE_RS14525 and LHE_RS17095 and LHE_RS18075 and LHE_RS11410 and LHE_RS14050 and LHE_RS22310 and LHE_RS19230 and LHE_RS11380 and LHE_RS17150 and LHE_RS11400 and LHE_RS17060 and LHE_RS11375 and LHE_RS16350 and LHE_RS18070 and LHE_RS14520.
- H2O + gly-asp-L ⇌ Glycine + L-Aspartate in the cytosol. aminopeptidase (EC 3.4.13.18), encoded by LHE_RS14775 or LHE_RS19305.
- H2O + Gly-Phe ⇌ Glycine + L-Phenylalanine in the cytosol. Gly-Phe aminopeptidase (EC 3.4.11.2), encoded by LHE_RS14775 or LHE_RS19305.
- H2O + L-alanylglycine ⇌ Glycine + L-Alanine in the cytosol. aminopeptidase (EC 3.4.13.18), encoded by LHE_RS14775 or LHE_RS19305.
- H2O + Gly-Tyr ⇌ Glycine + L-Tyrosine in the cytosol. Gly-Try aminopeptidase (EC 3.4.11.2), encoded by LHE_RS14775 or LHE_RS19305.
- H2O + Gly-Gln ⇌ Glycine + L-Glutamine in the cytosol. aminopeptidase (EC 3.4.13.18), encoded by LHE_RS14775 or LHE_RS19305.
- H2O + Gly-Cys ⇌ Glycine + L-Cysteine in the cytosol. Gly-Cys aminopeptidase (EC 3.4.11.2), encoded by LHE_RS14775 or LHE_RS19305.
- H2O + gly-glu-L ⇌ L-Glutamate + Glycine in the cytosol. methionyl aminopeptidase, encoded by LHE_RS14775 or LHE_RS19305.
- ATP + L-Glutamate + 10-Formyltetrahydrofolate → ADP + Phosphate + H+ + 10-Formyl-THF-L-glutamate in the cytosol. 10-Formyltetrahydrofolate:L-glutamate ligase (ADP-forming) (EC 6.3.2.12, 6.3.2.17), encoded by LHE_RS17885 and LHE_RS16120.
- H2O + ala-L-glu-L ⇌ L-Glutamate + L-Alanine in the cytosol. methionyl aminopeptidase, encoded by LHE_RS14775 or LHE_RS19305.
- H2O + ala-L-Thr-L ⇌ L-Alanine + L-Threonine in the cytosol. methionyl aminopeptidase, encoded by LHE_RS14775 or LHE_RS19305.
- H2O + Ala-Gln ⇌ L-Alanine + L-Glutamine in the cytosol. aminopeptidase (EC 3.4.13.18), encoded by LHE_RS14775 or LHE_RS19305.
- H2O + ala-L-asp-L ⇌ L-Alanine + L-Aspartate in the cytosol. aminopeptidase (EC 3.4.13.18), encoded by LHE_RS14775 or LHE_RS19305.
- H2O + Ala-His ⇌ L-Alanine + L-Histidine in the cytosol. aminopeptidase (EC 3.4.13.18), encoded by LHE_RS14775 or LHE_RS19305.
- H2O + H+ + met-L-ala-L ⇌ L-Alanine + L-Methionine in the cytosol. methionyl aminopeptidase, encoded by LHE_RS14775 or LHE_RS19305.
- H2O + Gly-Met ⇌ Glycine + L-Methionine in the cytosol. aminopeptidase (EC 3.4.13.18), encoded by LHE_RS14775 or LHE_RS19305.
- H2O + Gly-Leu ⇌ Glycine + L-Leucine in the cytosol. Gly-Leu aminopeptidase (EC 3.4.11.2), encoded by LHE_RS14775 or LHE_RS19305.
- H2O + gly-asn-L ⇌ Glycine + L-Asparagine in the cytosol. methionyl aminopeptidase, encoded by LHE_RS14775 or LHE_RS19305.
- L-Glutamine + Chorismate → Pyruvate + L-Glutamate + H+ + ABEE in the cytosol. para-aminobenzoate synthetase component II, no gene assigned.
- NAD + TTP ⇌ NADP + H+ + dTDP in the cytosol. NAD kinase (dTTP) (EC 2.7.1.23), encoded by LHE_RS15290.
- H2O + gly-pro-L → Glycine + L-Proline in the cytosol. methionyl aminopeptidase, encoded by LHE_RS14775 or LHE_RS19305.
- ATP + H2CO3 + AIR → ADP + Phosphate + H+ + 5'-Phosphoribosyl-4-carboxy-5-aminoimidazole in the cytosol. NCAIR synthetase and NCAIR mutase, encoded by LHE_RS19905 and LHE_RS19900.
- NADH + H+ + 14-methyl-trans-pentadec-2-enoyl-ACP → NAD + 14-methyl-pentadecanoyl-ACP in the cytosol. 14-methyl-trans-pentadec-2-enoyl-ACP:NAD+ oxidoreductase (A-specific) (EC 1.3.1.0), encoded by LHE_RS12955.
- Acetyl-CoA + Carboxybiotin-carboxyl-carrier protein → Malonyl-CoA + Holo-[carboxylase] in the cytosol. Acetyl-CoA:carbon-dioxide ligase (ADP-forming) (EC 6.4.1.2), encoded by LHE_RS12950 and LHE_RS12945.
- NADH + H+ + 10-methyl-trans-undec-2-enoyl-ACP → NAD + 10-methyl-undecanoyl-ACP in the cytosol. 10-methyl-trans-undec-2-enoyl-ACP:NAD+ oxidoreductase (A-specific) (EC 1.3.1.0), encoded by LHE_RS12955.
- Malonyl-acyl-carrierprotein- + 10-methyl-undecanoyl-ACP → CO2 + ACP + 12-methyl-3-oxo-tridecanoyl-ACP in the cytosol. 10-methyl-undecanoyl-ACP:malonyl-[acyl-carrier-protein] C-acyltransferase (decarboxylating) (EC 2.3.1.0), encoded by LHE_RS12925 and LHE_RS12905.
- NADPH + H+ + 12-methyl-3-oxo-tridecanoyl-ACP ⇌ NADP + 12-methyl-3-hydroxy-tridecanoyl-ACP in the cytosol. 12-methyl-3-oxo-tridecanoyl-ACP:NADP+ oxidoreductase (EC 1.1.1.0), encoded by LHE_RS12920.
- NADH + H+ + 6-methyl-trans-hept-2-enoyl-ACP → NAD + 6-methyl-heptanoyl-ACP in the cytosol. 6-methyl-trans-hept-2-enoyl-ACP:NAD+ oxidoreductase (A-specific) (EC 1.3.1.0), encoded by LHE_RS12955.
- Malonyl-acyl-carrierprotein- + 6-methyl-heptanoyl-ACP → CO2 + ACP + 8-methyl-3-oxo-nonanoyl-ACP in the cytosol. 6-methyl-heptanoyl-ACP:malonyl-[acyl-carrier-protein] C-acyltransferase (decarboxylating) (EC 2.3.1.0), encoded by LHE_RS12925 and LHE_RS12905.
- NADPH + H+ + 8-methyl-3-oxo-nonanoyl-ACP ⇌ NADP + 8-methyl-3-hydroxy-nonanoyl-ACP in the cytosol. 8-methyl-3-oxo-nonanoyl-ACP:NADP+ oxidoreductase (EC 1.1.1.0), encoded by LHE_RS12920.
- H+ + dATP + GMP ⇌ GDP + dADP in the cytosol. guanylate kinase (GMP:dATP), encoded by LHE_RS13615 and LHE_RS19240.
- H2O + Brachiose → 2 D-Glucose in the cytosol. Isomaltose 6-alpha-D-glucanohydrolase (EC 3.2.1.10), encoded by LHE_RS12715.
- H2O + alpha-Methyl-D-glucoside ⇌ D-Glucose + Methanol in the cytosol. beta-glucosidase (methyl-alpha-D-glucoside) (EC 3.2.1.21), encoded by LHE_RS16560.
- H2O + beta-Methylglucoside ⇌ D-Glucose + Methanol in the cytosol. beta-glucosidase (EC 3.2.1.21), encoded by LHE_RS16560.
- → RNA transcription in the cytosol. RNA transcription, encoded by LHE_RS22755 and LHE_RS11935 and LHE_RS21980 and LHE_RS21805 and LHE_RS13025 and LHE_RS19105 and LHE_RS19050 and LHE_RS17110 and LHE_RS11940 and LHE_RS21975 and LHE_RS18895 and LHE_RS18365.
- H2O + Ala-Leu → L-Alanine + L-Leucine in the cytosol. aminopeptidase (EC 3.4.13.18), encoded by LHE_RS14775 or LHE_RS19305.
- 24 CDPglycerol + Diglucosyl-1,2 diisotetradecanoylglycerol ⇌ 24 CMP + 24 H+ + Isotetradecanoyllipoteichoic acid (n=24), linked, unsubstituted in the cytosol. isotetradecanoyl-lipoteichoic acid synthesis (n=24), linked, unsubstituted (EC 2.7.8.12), encoded by LHE_RS14490.
- 24 ATP + 24 D-Alanine + Isotetradecanoyllipoteichoic acid (n=24), linked, unsubstituted → 24 PPi + 24 AMP + 48 H+ + Isotetradecanoyllipoteichoic acid (n=24), linked, D-alanine substituted in the cytosol. isotetradecanoyl-lipoteichoic acid synthesis (n=24), unlinked, D-alanine substituted, encoded by LHE_RS12460.
- 24 UDP-glucose + Isotetradecanoyllipoteichoic acid (n=24), linked, unsubstituted ⇌ 24 UDP + Isotetradecanoyllipoteichoic acid (n=24), linked, glucose substituted in the cytosol. isotetradecanoyl-lipoteichoic acid synthesis (n=24), linked, glucose substituted (EC 2.4.1.52), encoded by LHE_RS14465.
- 24 UDP-N-acetylglucosamine + Isotetradecanoyllipoteichoic acid (n=24), linked, unsubstituted ⇌ 24 UDP + Isotetradecanoyllipoteichoic acid (n=24), linked, N-acetyl-D-glucosamine in the cytosol. isotetradecanoyl-lipoteichoic acid synthesis (n=24), linked, N-acetylglucosamine substituted (EC 2.7.8.-), encoded by LHE_RS15380.
- → Protein biosynthesis in the cytosol. Protein biosynthesis, encoded by LHE_RS21850 and LHE_RS19045 and LHE_RS21915 and LHE_RS19225 and LHE_RS22115 and LHE_RS18375 and LHE_RS14150 and LHE_RS21625 and LHE_RS21930 and LHE_RS21935 and LHE_RS22035 and LHE_RS20250 and LHE_RS21770 and LHE_RS22760 and LHE_RS21515 and LHE_RS16235 and LHE_RS21890 and LHE_RS14535 and LHE_RS18410 and LHE_RS19315 and LHE_RS22015 and LHE_RS21925 and LHE_RS19310 and LHE_RS14540 and LHE_RS11415 and LHE_RS21230 and LHE_RS21845 and LHE_RS15965 and LHE_RS20100 and LHE_RS21945 and LHE_RS21905 and LHE_RS21620 and LHE_RS21865 and LHE_RS21855 and LHE_RS11405 and LHE_RS18230 and LHE_RS20195 and LHE_RS21870 and LHE_RS20705 and LHE_RS21885 and LHE_RS21895 and LHE_RS21570 and LHE_RS20190 and LHE_RS21910 and LHE_RS21775 and LHE_RS21920 and LHE_RS22385 and LHE_RS22365 and LHE_RS20055 and LHE_RS21800 and LHE_RS21900 and LHE_RS17010 and LHE_RS21840 and LHE_RS18950 and LHE_RS16360 and LHE_RS16115 and LHE_RS22475 and LHE_RS15675 and LHE_RS16355 and LHE_RS19060 and LHE_RS21860 and LHE_RS21510 and LHE_RS11480 and LHE_RS21815 and LHE_RS20105 and LHE_RS21810 and LHE_RS21950 and LHE_RS21835 and LHE_RS14545 and LHE_RS16910 and LHE_RS18380 and LHE_RS20825 and LHE_RS16915 and LHE_RS21880 and LHE_RS21875 and LHE_RS19175.
- 5 H2O + Dextrin → 6 D-Glucose in the cytosol. Maltodextrin glucosidase (dextrin), encoded by LHE_RS12715.
- ATP + D-Fructose ⇌ ADP + H+ + D-fructose-6-phosphate in the cytosol. ATP:D-fructose 6-phosphotransferase (EC 2.7.1.1, 2.7.1.4), encoded by LHE_RS11505.
- D-mannose-6-phosphate ⇌ D-fructose-6-phosphate in the cytosol. D-mannose-6-phosphate aldose-ketose-isomerase (EC 5.3.1.8), encoded by LHE_RS15740.
- D-glucose-6-phosphate ⇌ D-fructose-6-phosphate in the cytosol. D-glucose-6-phosphate aldose-ketose-isomerase (EC 5.3.1.9), encoded by LHE_RS15775.
- Citrate ⇌ Acetate + Oxaloacetate in the cytosol. citrate oxaloacetate-lyase (forming acetate from the pro-S carboxymethyl group of citrate) (EC 4.1.3.6), encoded by LHE_RS16795 or LHE_RS16800 or LHE_RS16790.
- hexadecanoyl-acp + Malonyl-acyl-carrierprotein- → CO2 + ACP + 3-Oxooctodecanoyl-ACP in the cytosol. 3-Oxooctodecanoyl-ACP:malonyl-[acyl-carrier-protein] C-acyltransferase (decarboxylating) (EC 2.3.1.0), encoded by LHE_RS12925 and LHE_RS12905.
- NADPH + H+ + 3-Oxooctodecanoyl-ACP ⇌ NADP + 3-Hydroxyoctodecanoyl-ACP in the cytosol. 3-Hydroxyoctodecanoyl-ACP:NADP+ oxidoreductase (EC 1.1.1.0), encoded by LHE_RS12920.
- H2O + 5-Hydroxyisourate → CO2 + H+ + (R)-Allantoin in the cytosol. rxn04132, no gene assigned.
- 24 CDPglycerol + Diglucosyl-1,2 dianteisopentadecanoylglycerol ⇌ 24 CMP + 24 H+ + Anteisopentadecanoyllipoteichoic acid (n=24), linked, unsubstituted in the cytosol. anteisopentadecanoyl-lipoteichoic acid synthesis (n=24), linked, unsubstituted (EC 2.7.8.12), encoded by LHE_RS14490.
- 24 UDP-N-acetylglucosamine + Anteisopentadecanoyllipoteichoic acid (n=24), linked, unsubstituted ⇌ 24 UDP + Anteisopentadecanoyllipoteichoic acid (n=24), linked, N-acetyl-D-glucosamine in the cytosol. anteisopentadecanoyl-lipoteichoic acid synthesis (n=24), linked, N-acetylglucosamine substituted (EC 2.7.8.-), encoded by LHE_RS15380.
- 24 UDP-glucose + Anteisopentadecanoyllipoteichoic acid (n=24), linked, unsubstituted ⇌ 24 UDP + Anteisopentadecanoyllipoteichoic acid (n=24), linked, glucose substituted in the cytosol. anteisopentadecanoyl-lipoteichoic acid synthesis (n=24), linked, glucose substituted (EC 2.4.1.52), encoded by LHE_RS14465.
- 24 ATP + 24 D-Alanine + Anteisopentadecanoyllipoteichoic acid (n=24), linked, unsubstituted → 24 PPi + 24 AMP + 47 H+ + Anteisopentadecanoyllipoteichoic acid (n=24), linked, D-alanine substituted in the cytosol. anteisopentadecanoyl-lipoteichoic acid synthesis (n=24), unlinked, D-alanine substituted, encoded by LHE_RS12460.
- NADH + H+ + 4-methyl-trans-pent-2-enoyl-ACP → NAD + 4-methyl-pentanoyl-ACP in the cytosol. 4-methyl-trans-pent-2-enoyl-ACP:NAD+ oxidoreductase (A-specific) (EC 1.3.1.0), encoded by LHE_RS12955.
- Malonyl-acyl-carrierprotein- + 4-methyl-pentanoyl-ACP → CO2 + ACP + 6-methyl-3-oxo-heptanoyl-ACP in the cytosol. 4-methyl-pentanoyl-ACP:malonyl-[acyl-carrier-protein] C-acyltransferase (decarboxylating) (EC 2.3.1.0), encoded by LHE_RS12925 and LHE_RS12905.
- NADPH + H+ + 6-methyl-3-oxo-heptanoyl-ACP ⇌ NADP + 6-methyl-3-hydroxy-heptanoyl-ACP in the cytosol. 6-methyl-3-oxo-heptanoyl-ACP:NADP+ oxidoreductase (EC 1.1.1.0), encoded by LHE_RS12920.
- NADH + H+ + 12-methyl-trans-tridec-2-enoyl-ACP → NAD + 12-methyl-tridecanoyl-ACP in the cytosol. 12-methyl-trans-tridec-2-enoyl-ACP:NAD+ oxidoreductase (A-specific) (EC 1.3.1.0), encoded by LHE_RS12955.
- Malonyl-acyl-carrierprotein- + 12-methyl-tridecanoyl-ACP → CO2 + ACP + 14-methyl-3-oxo-pentadecanoyl-ACP in the cytosol. 12-methyl-tridecanoyl-ACP:malonyl-[acyl-carrier-protein] C-acyltransferase (decarboxylating) (EC 2.3.1.0), encoded by LHE_RS12925 and LHE_RS12905.
- NADPH + H+ + 14-methyl-3-oxo-pentadecanoyl-ACP ⇌ NADP + 14-methyl-3-hydroxy-pentadecanoyl-ACP in the cytosol. 14-methyl-3-oxo-pentadecanoyl-ACP:NADP+ oxidoreductase (EC 1.1.1.0), encoded by LHE_RS12920.
- H+ + Glycerol-3-phosphate + Palmitoyl-CoA → CoA + 1-hexadecanoyl-sn-glycerol 3-phosphate in the cytosol. glycerol-3-phosphate: acyl-coa acyltransferase (16:0) (EC 2.3.1.15), encoded by LHE_RS18065 and LHE_RS19145.
- Palmitoyl-CoA + 1-hexadecanoyl-sn-glycerol 3-phosphate → CoA + 1,2-dihexadecanoyl-sn-glycerol 3-phosphate in the cytosol. palmitoyl-1-acylglycerol-3-phosphate O-acyltransferase (EC 2.3.1.51), encoded by LHE_RS18960.
- 24 CDPglycerol + Diglucosyl-1,2 diisopentadecanoylglycerol ⇌ 24 CMP + 24 H+ + Isopentadecanoyllipoteichoic acid (n=24), linked, unsubstituted in the cytosol. isopentadecanoyl-lipoteichoic acid synthesis (n=24), linked, unsubstituted (EC 2.7.8.12), encoded by LHE_RS14490.
- 24 UDP-glucose + Isopentadecanoyllipoteichoic acid (n=24), linked, unsubstituted ⇌ 24 UDP + Isopentadecanoyllipoteichoic acid (n=24), linked, glucose substituted in the cytosol. isopentadecanoyl-lipoteichoic acid synthesis (n=24), linked, glucose substituted (EC 2.4.1.52), encoded by LHE_RS14465.
- 24 ATP + 24 D-Alanine + Isopentadecanoyllipoteichoic acid (n=24), linked, unsubstituted → 24 PPi + 24 AMP + 48 H+ + Isopentadecanoyllipoteichoic acid (n=24), linked, D-alanine substituted in the cytosol. isopentadecanoyl-lipoteichoic acid synthesis (n=24), unlinked, D-alanine substituted, encoded by LHE_RS12460.
- 24 UDP-N-acetylglucosamine + Isopentadecanoyllipoteichoic acid (n=24), linked, unsubstituted ⇌ 24 UDP + Isopentadecanoyllipoteichoic acid (n=24), linked, N-acetyl-D-glucosamine in the cytosol. isopentadecanoyl-lipoteichoic acid synthesis (n=24), linked, N-acetylglucosamine substituted (EC 2.7.8.-), encoded by LHE_RS15380.
- NAD + Dihydrolipoamide ⇌ NADH + H+ + Lipoamide in the cytosol. Dihydrolipoamide:NAD+ oxidoreductase (EC 1.8.1.4), encoded by LHE_RS12835.
- H2O + cellobiose 6-phoshate → D-Glucose + D-glucose-6-phosphate in the cytosol. 6-phospho-beta-D-glucosyl-(1->4)-D-glucose 6-phosphoglucohydrolase (EC 3.2.1.86), encoded by LHE_RS16560.
- NADH + H+ + 8-methyl-trans-non-2-enoyl-ACP → NAD + 8-methyl-nonanoyl-ACP in the cytosol. 8-methyl-trans-non-2-enoyl-ACP:NAD+ oxidoreductase (A-specific) (EC 1.3.1.0), encoded by LHE_RS12955.
- Malonyl-acyl-carrierprotein- + 8-methyl-nonanoyl-ACP → CO2 + ACP + 10-methyl-3-oxo-undecanoyl-ACP in the cytosol. 8-methyl-nonanoyl-ACP:malonyl-[acyl-carrier-protein] C-acyltransferase (decarboxylating) (EC 2.3.1.0), encoded by LHE_RS12925 and LHE_RS12905.
- NADPH + H+ + 10-methyl-3-oxo-undecanoyl-ACP ⇌ NADP + 10-methyl-3-hydroxy-undecanoyl-ACP in the cytosol. 10-methyl-3-oxo-undecanoyl-ACP:NADP+ oxidoreductase (EC 1.1.1.0), encoded by LHE_RS12920.
- 24 CDPglycerol + Diglucosyl-1,2 dimyristoylglycerol ⇌ 24 CMP + 24 H+ + Myristoyllipoteichoic acid (n=24), linked, unsubstituted in the cytosol. myristoyl-lipoteichoic acid synthesis (n=24), linked, unsubstituted (EC 2.7.8.12), encoded by LHE_RS14490.
- 24 ATP + 24 D-Alanine + Myristoyllipoteichoic acid (n=24), linked, unsubstituted → 24 PPi + 24 AMP + 50 H+ + Myristoyllipoteichoic acid (n=24), linked, D-alanine substituted in the cytosol. myristoyl-lipoteichoic acid synthesis (n=24), unlinked, D-alanine substituted, encoded by LHE_RS12460.
- 24 UDP-glucose + Myristoyllipoteichoic acid (n=24), linked, unsubstituted ⇌ 24 UDP + Myristoyllipoteichoic acid (n=24), linked, glucose substituted in the cytosol. myristoyl-lipoteichoic acid synthesis (n=24), linked, glucose substituted (EC 2.4.1.52), encoded by LHE_RS14465.
- 24 UDP-N-acetylglucosamine + Myristoyllipoteichoic acid (n=24), linked, unsubstituted ⇌ 24 UDP + Myristoyllipoteichoic acid (n=24), linked, N-acetyl-D-glucosamine in the cytosol. myristoyl-lipoteichoic acid synthesis (n=24), linked, N-acetylglucosamine substituted (EC 2.7.8.-), encoded by LHE_RS15380.
- 45 CDPglycerol + N-Acetyl-beta-D-mannosaminyl-1,4-N-acetyl-D- glucosaminyldiphosphoundecaprenol ⇌ 45 CMP + 45 H+ + Prenol-45n teichoic acid in the cytosol. CDP-glycerol:poly(glycerophosphate) glycerophosphotransferase (EC 2.7.8.12), encoded by LHE_RS14490.
- 45 UDP-glucose + Prenol-45n teichoic acid ⇌ 45 UDP + Prenol-45n teichoic acid-glucose substituted in the cytosol. Poly(glycerol-phosphate) alpha-glucosyltransferase (EC 2.4.1.52), encoded by LHE_RS14465.
- 45 ATP + 45 D-Alanine + Prenol-45n teichoic acid → 45 PPi + 45 AMP + 90 H+ + Prenol-45n teichoic acid-alanine substituted in the cytosol. D-alanine-poly(phosphoribitol) ligase (EC 6.1.1.13), encoded by LHE_RS12445 and LHE_RS12450 and LHE_RS12460 and LHE_RS12455.
- H2O + 5-Hydroxyisourate → CO2 + H+ + Allantoin in the cytosol. rxn04133, no gene assigned.
- 24 CDPglycerol + Diglucosyl-1,2 dipalmitoylglycerol ⇌ 24 CMP + 24 H+ + Palmitoyllipoteichoic acid (n=24), linked, unsubstituted in the cytosol. palmitoyl-lipoteichoic acid synthesis (n=24), linked, unsubstituted (EC 2.7.8.12), encoded by LHE_RS14490.
- 24 UDP-glucose + Palmitoyllipoteichoic acid (n=24), linked, unsubstituted ⇌ 24 UDP + Palmitoyllipoteichoic acid (n=24), linked, glucose substituted in the cytosol. palmitoyl-lipoteichoic acid synthesis (n=24), linked, glucose substituted (EC 2.4.1.52), encoded by LHE_RS14465.
- 24 UDP-N-acetylglucosamine + Palmitoyllipoteichoic acid (n=24), linked, unsubstituted ⇌ 24 UDP + Palmitoyllipoteichoic acid (n=24), linked, N-acetyl-D-glucosamine in the cytosol. palmitoyl-lipoteichoic acid synthesis (n=24), linked, N-acetylglucosamine substituted (EC 2.7.8.-), encoded by LHE_RS15380.
- 24 ATP + 24 D-Alanine + Palmitoyllipoteichoic acid (n=24), linked, unsubstituted → 24 PPi + 24 AMP + 48 H+ + Palmitoyllipoteichoic acid (n=24), linked, D-alanine substituted in the cytosol. palmitoyl-lipoteichoic acid synthesis (n=24), unlinked, D-alanine substituted, encoded by LHE_RS12460.
- H2O + Acetamide → NH3 + Acetate in the cytosol. Acetamide amidohydrolase (EC 3.5.1.4), encoded by LHE_RS15100.
- NADH + H+ + trans-Octodec-2-enoyl-ACP → NAD + Octodecanoyl-ACP in the cytosol. trans-Octodec-2-enoyl-ACP:NAD+ oxidoreductase (A-specific) (EC 1.3.1.0), encoded by LHE_RS12955.
- O2 + 2 2-Octaprenylphenol → 2 2-Octaprenyl-6-hydroxyphenol in the cytosol. 2-octaprenylphenol hydroxylase, no gene assigned.
- H2O + 30 UDP-glucose + 30 UDP-N-acetyl-D-galactosamine → 30 UDP + 30 H+ + 30 UMP + tcam in the cytosol. TECA4S, no gene assigned.
- 3 Phosphate + 3 H+ + Guanosine → 3 H2O + GTP in the cytosol. Nucleoside triphosphatase, no gene assigned.
- O2 + 2-Octaprenyl-6-methoxyphenol → H2O + 2-Octaprenyl-6-methoxy-1,4-benzoquinone in the cytosol. 2-octaprenyl-6-methoxyphenol hydroxylase, no gene assigned.
- 2 H2O + 2 Tiglyl-CoA → O2 + 2 2-Methylbutyryl-CoA in the cytosol. (S)-2-methylbutanoyl-CoA:oxygen 2,3-oxidoreductase (EC 1.3.99.2), no gene assigned.
- NAD + 4-Hydroxy-benzylalcohol → NADH + H+ + p-Hydroxybenzaldehyde in the cytosol. 4-hydroxy-benzyl-alcohol dehydrogenase, no gene assigned.
- Acetyl-CoA + p-Hydroxybenzaldehyde → H2O + 4-Coumaroyl-CoA in the cytosol. Enoyl-CoA hydratase/aldolase, no gene assigned.
- 2 O2 + 2 H+ + CoproporphyrinogenIII → 2 CO2 + 2 H2O2 + ProtoporphyrinogenIX in the cytosol. coproporphyrinogen oxidase, no gene assigned.
- Isopentenyldiphosphate + all-trans-Heptaprenyl diphosphate → PPi + H+ + Farnesylfarnesylgeraniol in the cytosol. rxn12008 (EC 2.5.1.-), no gene assigned.
- 2 H2O + NADP + H+ + 2 Citrulline + 2 NO → NADPH + 3 O2 + 2 L-Arginine in the cytosol. L-Arginine,NADPH:oxygen oxidoreductase (nitric-oxide-forming) (EC 1.14.13.39), no gene assigned.
- H2O + NAD + N2 → NADH + H+ + Nitrous oxide in the cytosol. Nitrogen:(NAD) oxidoreductase (N2O-forming) (EC 1.7.99.6), no gene assigned.
- UDP-glucose + 1,2-Diacyl-sn-glycerol dioctadecanoyl → UDP + Monoglucosyl-1,2 distearoylglycerol in the cytosol. stearoyl-UDP-glucosyltransferase (monoglucosyl), no gene assigned.
- UDP-glucose + Monoglucosyl-1,2 distearoylglycerol → UDP + Diglucosyl-1,2 distearoylglycerol in the cytosol. stearoyl-UDP-glucosyltransferase (diglucosyl), no gene assigned.
- 24 CDPglycerol + Diglucosyl-1,2 distearoylglycerol ⇌ 24 CMP + 24 H+ + Stearoyllipoteichoic acid (n=24), linked, unsubstituted in the cytosol. stearoyl-lipoteichoic acid synthesis (n=24), linked, unsubstituted (EC 2.7.8.12), encoded by LHE_RS14490.
- 24 UDP-N-acetylglucosamine + Stearoyllipoteichoic acid (n=24), linked, unsubstituted ⇌ 24 UDP + Stearoyllipoteichoic acid (n=24), linked, N-acetyl-D-glucosamine in the cytosol. stearoyl-lipoteichoic acid synthesis (n=24), linked, N-acetylglucosamine substituted (EC 2.7.8.-), encoded by LHE_RS15380.
- 24 UDP-glucose + Stearoyllipoteichoic acid (n=24), linked, unsubstituted ⇌ 24 UDP + Stearoyllipoteichoic acid (n=24), linked, glucose substituted in the cytosol. stearoyl-lipoteichoic acid synthesis (n=24), linked, glucose substituted (EC 2.4.1.52), encoded by LHE_RS14465.
- 24 ATP + 24 D-Alanine + Stearoyllipoteichoic acid (n=24), linked, unsubstituted → 24 PPi + 24 AMP + 48 H+ + Stearoyllipoteichoic acid (n=24), linked, D-alanine substituted in the cytosol. stearoyl-lipoteichoic acid synthesis (n=24), unlinked, D-alanine substituted, encoded by LHE_RS12460.
- Citrate → Isocitrate in the cytosol. citrate hydroxymutase (EC 4.2.1.3), no gene assigned.
- S-Adenosyl-L-methionine + Tetrahydropteroyltri-L-glutamate → S-Adenosyl-homocysteine + H+ + 5-Methyltetrahydropteroyltri-L-glutamate in the cytosol. Methyltransferase (EC 2.1.1.-), encoded by LHE_RS13000.
- H2O + trdox + Peptide-L-methionine ⇌ trdrd + Peptide-L-methionine (R)-S-oxide in the cytosol. peptide-methionine:thioredoxin-disulfide S-oxidoreductase (EC 1.8.4.12), encoded by LHE_RS19385.
- H2O2 + trdrd → 2 H2O + trdox in the cytosol. hydrogen peroxide reductase (thioredoxin) (EC 1.11.1.-), encoded by LHE_RS21205.
- S-Adenosyl-L-methionine + Putrescine → CO2 + 5-Methylthioadenosine + Spermidine in the cytosol. Spermidine synthase, no gene assigned.
- H+ + 5-Methylthioadenosine + L-Homoserine → H2O + S-Adenosyl-L-methionine in the cytosol. S-Adenosyl-L-methionine hydrolase (EC 3.3.1.2), no gene assigned.